A KEGG organism pathway
Organism: Roseovarius sp. THAF27 (Prokaryotes > Bacteria > Alphaproteobacteria > Roseovarius)
Derived from the reference map by orthology, which does not show that the pathway is active here.

Reactions
  1-Deoxy-D-xylulose 5-phosphate + Iminoglycine + Thiocarboxy-[sulfur-carrier protein] => 2-[(2R,5Z)-2-Carboxy-4-methylthiazol-5(2H)-ylidene]ethyl phosphate. 1-Deoxy-D-xylulose 5-phosphate + Iminoglycine + Thiocarboxy-[sulfur-carrier protein] <=> 2-[(2R,5Z)-2-Carboxy-4-methylthiazol-5(2H)-ylidene]ethyl phosphate + Sulfur-carrier protein + 2 H2O (R10247, EC 2.8.1.10). Catalysed by thiazole synthase: thiG (FIU89_13645).
  Aminoimidazole ribotide => 4-Amino-2-methyl-5-(phosphooxymethyl)pyrimidine. Aminoimidazole ribotide + S-Adenosyl-L-methionine <=> 4-Amino-2-methyl-5-(phosphooxymethyl)pyrimidine + 5'-Deoxyadenosine + L-Methionine + Formate + CO (R03472, EC 4.1.99.17). Catalysed by phosphomethylpyrimidine synthase: thiC (FIU89_09150).
  4-Amino-2-methyl-5-(phosphooxymethyl)pyrimidine => 4-Amino-5-hydroxymethyl-2-methylpyrimidine diphosphate. ATP + 4-Amino-2-methyl-5-(phosphooxymethyl)pyrimidine <=> ADP + 4-Amino-5-hydroxymethyl-2-methylpyrimidine diphosphate (R04509, EC 2.7.4.7). Catalysed by hydroxymethylpyrimidine/phosphomethylpyrimidine kinase: thiD1 (FIU89_00390), thiD2 (FIU89_12040).
  Glycine => Iminoglycine. Glycine + Oxygen <=> Iminoglycine + Hydrogen peroxide (R07463, EC 1.4.3.19). Catalysed by glycine oxidase: thiO1 (FIU89_13635), thiO2 (FIU89_18570).
  Thiamine => Thiamin diphosphate. ATP + Thiamine <=> AMP + Thiamin diphosphate (R00619, EC 2.7.6.2). Catalysed by thiamine pyrophosphokinase: FIU89_00250.
  4-Amino-5-hydroxymethyl-2-methylpyrimidine => 4-Amino-2-methyl-5-(phosphooxymethyl)pyrimidine. ATP + 4-Amino-5-hydroxymethyl-2-methylpyrimidine <=> ADP + 4-Amino-2-methyl-5-(phosphooxymethyl)pyrimidine (R03471, EC 2.7.1.49). Catalysed by hydroxymethylpyrimidine/phosphomethylpyrimidine kinase: thiD1, thiD2.
  Thiamin diphosphate => Thiamin triphosphate. Thiamin diphosphate + ADP <=> Thiamin triphosphate + AMP (R11319, EC 2.7.4.3). Catalysed by adenylate kinase: adk1 (FIU89_07380), adk2 (FIU89_16160).
  D-Glyceraldehyde 3-phosphate + Pyruvate => 1-Deoxy-D-xylulose 5-phosphate. Pyruvate + D-Glyceraldehyde 3-phosphate <=> 1-Deoxy-D-xylulose 5-phosphate + CO2 (R05636, EC 2.2.1.7). Catalysed by 1-deoxy-D-xylulose-5-phosphate synthase: dxs1 (FIU89_10070), dxs2 (FIU89_14185).
  [Enzyme]-cysteine + L-Cysteine => [Enzyme]-S-sulfanylcysteine. [Enzyme]-cysteine + L-Cysteine <=> [Enzyme]-S-sulfanylcysteine + L-Alanine (R07460, EC 2.8.1.7). Catalysed by cysteine desulfurase: iscS (FIU89_10425).

Name of this pathway: Thiamine metabolism - Roseovarius sp. THAF27
KEGG pathway roh00730
Class: Metabolism > Metabolism of cofactors and vitamins
